AGORA2 Escherichia coli O145 H28 str 4865 96: Cell wall biosynthesis
Organism: Escherichia coli O145 H28 str 4865 96
36 reactions and 22 genes.

1. Ethanolamine ammonia-lyase, EC 4.3.1.7
   Ethanolamine => Acetaldehyde + Ammonium  (cytosol)
   Genes: DC23_RS16575 or DC23_RS16580
   Rhea 15316; KEGG R00749; MetaNetX MNXR97968

2. glucosamine-1-phosphate N-acetyltransferase, EC 2.3.1.157
   Acetyl-CoA + D-Glucosamine 1-phosphate => N-Acetyl-D-glucosamine 1-phosphate + Coenzyme A + proton  (cytosol)
   Genes: 1078035.3.4583_5_4.peg
   MetaNetX MNXR2417

3. glutamine synthetase (uaaAgld), EC 6.3.1.2
   ATP + Ammonium + Undecaprenyl-diphospho-N-acetylmuramoyl-(N-acetylglucosamine)-L-alanyl-D-glutamyl-L-lysyl-D-alanyl-D-alanine => ADP + proton + hydrogenphosphate + Undecaprenyl-diphospho-N-acetylmuramoyl-(N-acetylglucosamine)-L-alanyl-D-glutaminyl-L-lysyl-D-alanyl-D-alanine  (cytosol)
   Genes: DC23_RS13335
   MetaNetX MNXR83019

4. 3-hydroxybutyryl-CoA dehydrogenase, EC 1.1.1.157
   3-hydroxyadipyl-CoA + Nicotinamide adenine dinucleotide => 2 proton + Nicotinamide adenine dinucleotide - reduced + 3-Oxoadipyl-CoA  (cytosol)

5. Hexadecanoyl(palmitoyl)-glycerol-3-phosphate O-acyltransferase
   Glycerol 3-phosphate + fa6coa,Iso-C16:0 CoA Isohexadecanoyl-CoA <=> 1-hexadecanoyl-sn-glycerol 3-phosphate + Coenzyme A  (cytosol)
   Genes: DC23_RS14580 or (DC23_RS04310 and DC23_RS22375)
   MetaNetX MNXR80496

6. phosphoglucosamine mutase, EC 5.4.2.10
   D-Glucosamine 1-phosphate <=> D-Glucosamine 6-phosphate  (cytosol)
   Genes: 1078035.3.2657_3.peg
   MetaNetX MNXR4183

7. Stearoyl-glycerol-3-phosphate O-acyltransferase
   Glycerol 3-phosphate + Stearoyl-CoA (n-C18:0CoA) => 1-octadecanoyl-sn-glycerol 3-phosphate + Coenzyme A  (cytosol)
   Genes: DC23_RS14580 or (DC23_RS22375 and DC23_RS04310)
   MetaNetX MNXR92341

8. Tetradecanoyl-CoA(myristoyl)-glycerol-3-phosphate O-acyltransferase
   Glycerol 3-phosphate + Tetradecanoyl-CoA (n-C14:0CoA) <=> 1-tetradecanoyl-sn-glycerol 3-phosphate + Coenzyme A  (cytosol)
   Genes: DC23_RS14580 or (DC23_RS04310 and DC23_RS22375)
   MetaNetX MNXR28660

9. dTDP-4-amino-4,6-dideoxy-D-glucose transaminase, EC 2.6.1.59
   dTDP-4-dehydro-6-deoxy-alpha-D-glucose(2-) + L-glutamate => 2-Oxoglutarate + dTDP-4-amino-4,6-dideoxy-D-galactose  (cytosol)
   Genes: DC23_RS05520
   MetaNetX MNXR76035

10. dTDP-4-amino-4,6-dideoxy-D-glucose acetyltransferase, EC 2.3.1.210
   Acetyl-CoA + dTDP-4-amino-4,6-dideoxy-D-galactose => Coenzyme A + dTDP-4-acetamido-4,6-dideoxy-D-galactose + proton  (cytosol)
   Genes: DC23_RS05515
   MetaNetX MNXR94268

11. DTDP-4-Dehydrorhamnose 3, 5-Epimerase, EC 5.1.3.13
   dTDP-4-dehydro-6-deoxy-alpha-D-glucose(2-) => dTDP-4-dehydro-6-deoxy-L-mannose(2-)  (cytosol)
   MetaNetX MNXR74752

12. myristoyl-lipoteichoic acid synthesis (n=24), linked, N-acetylglucosamine substituted, EC 2.7.8.-
   Myristoyllipoteichoic acid (n=24), linked, unsubstituted + 24 UDP-N-acetyl-alpha-D-glucosamine(2-) <=> 24 proton + Myristoyllipoteichoic acid (n=24), linked, N-acetyl-D-glucosamine + 24 UDP  (cytosol)
   Genes: DC23_RS05485
   MetaNetX MNXR67455

13. palmitoyl-lipoteichoic acid synthesis (n=24), linked, N-acetylglucosamine substituted, EC 2.7.8.-
   Palmitoyllipoteichoic acid (n=24), linked, unsubstituted + 24 UDP-N-acetyl-alpha-D-glucosamine(2-) <=> 24 proton + Palmitoyllipoteichoic acid (n=24), linked, N-acetyl-D-glucosamine + 24 UDP  (cytosol)
   Genes: DC23_RS05485
   MetaNetX MNXR67454

14. stearoyl-lipoteichoic acid synthesis (n=24), linked, N-acetylglucosamine substituted, EC 2.7.8.-
   Stearoyllipoteichoic acid (n=24), linked, unsubstituted + 24 UDP-N-acetyl-alpha-D-glucosamine(2-) <=> 24 proton + Stearoyllipoteichoic acid (n=24), linked, N-acetyl-D-glucosamine + 24 UDP  (cytosol)
   Genes: DC23_RS05485
   MetaNetX MNXR67456

15. anteisopentadecanoyl-lipoteichoic acid synthesis (n=24), linked, N-acetylglucosamine substituted, EC 2.7.8.-
   Anteisopentadecanoyllipoteichoic acid (n=24), linked, unsubstituted + 24 UDP-N-acetyl-alpha-D-glucosamine(2-) <=> Anteisopentadecanoyllipoteichoic acid (n=24), linked, N-acetyl-D-glucosamine + 24 proton + 24 UDP  (cytosol)
   Genes: DC23_RS05485
   MetaNetX MNXR67461

16. anteisoheptadecanoyl-lipoteichoic acid synthesis (n=24), linked, N-acetylglucosamine substituted, EC 2.7.8.-
   Anteisoheptadecanoyllipoteichoic acid (n=24), linked, unsubstituted + 24 UDP-N-acetyl-alpha-D-glucosamine(2-) <=> Anteisoheptadecanoyllipoteichoic acid (n=24), linked, N-acetyl-D-glucosamine + 24 proton + 24 UDP  (cytosol)
   Genes: DC23_RS05485
   MetaNetX MNXR67458

17. isotetradecanoyl-lipoteichoic acid synthesis (n=24), linked, N-acetylglucosamine substituted, EC 2.7.8.-
   Isotetradecanoyllipoteichoic acid (n=24), linked, unsubstituted + 24 UDP-N-acetyl-alpha-D-glucosamine(2-) <=> 24 proton + Isotetradecanoyllipoteichoic acid (n=24), linked, N-acetyl-D-glucosamine + 24 UDP  (cytosol)
   Genes: DC23_RS05485
   MetaNetX MNXR67459

18. isopentadecanoyl-lipoteichoic acid synthesis (n=24), linked, N-acetylglucosamine substituted, EC 2.7.8.-
   Isopentadecanoyllipoteichoic acid (n=24), linked, unsubstituted + 24 UDP-N-acetyl-alpha-D-glucosamine(2-) <=> 24 proton + Isopentadecanoyllipoteichoic acid (n=24), linked, N-acetyl-D-glucosamine + 24 UDP  (cytosol)
   Genes: DC23_RS05485
   MetaNetX MNXR67460

19. isohexadecanoyl-lipoteichoic acid synthesis (n=24), linked, N-acetylglucosamine substituted, EC 2.7.8.-
   Isohexadecanoyllipoteichoic acid (n=24), linked, unsubstituted + 24 UDP-N-acetyl-alpha-D-glucosamine(2-) <=> 24 proton + Isohexadecanoyllipoteichoic acid (n=24), linked, N-acetyl-D-glucosamine + 24 UDP  (cytosol)
   Genes: DC23_RS05485
   MetaNetX MNXR67462

20. isoheptadecanoyl-lipoteichoic acid synthesis (n=24), linked, N-acetylglucosamine substituted, EC 2.7.8.-
   Isoheptadecanoyllipoteichoic acid (n=24), linked, unsubstituted + 24 UDP-N-acetyl-alpha-D-glucosamine(2-) <=> 24 proton + Isoheptadecanoyllipoteichoic acid (n=24), linked, N-acetyl-D-glucosamine + 24 UDP  (cytosol)
   Genes: DC23_RS05485
   MetaNetX MNXR67457

21. UDP-N-acetylenolpyruvoylglucosamine reductase, EC 1.1.1.158
   proton + Nicotinamide adenine dinucleotide phosphate - reduced + UDP-N-acetyl-3-O-(1-carboxyvinyl)-D-glucosamine => Nicotinamide adenine dinucleotide phosphate + UDP-N-acetylmuramate  (cytosol)
   Genes: DC23_RS08445
   MetaNetX MNXR55988

22. UDP-N-acetylmuramoyl-L-alanine synthetase, EC 6.3.2.8
   L-alanine + ATP + UDP-N-acetylmuramate => ADP + proton + hydrogenphosphate + UDP-N-acetylmuramoyl-L-alanine  (cytosol)
   Genes: DC23_RS20000
   MetaNetX MNXR55986

23. UDP-N-acetylmuramoyl-L-alanyl-D-glutamate synthetase, EC 6.3.2.9
   ATP + D-Glutamate + UDP-N-acetylmuramoyl-L-alanine => ADP + proton + hydrogenphosphate + UDP-N-acetylmuramoyl-L-alanyl-D-glutamate  (cytosol)
   Genes: DC23_RS19985
   MetaNetX MNXR5205

24. UDP-N-acetylmuramoyl-L-alanyl-D-glutamyl-meso-2,6-diaminopimelate synthetase, EC 6.3.2.13
   meso-2,6-Diaminoheptanedioate + ATP + UDP-N-acetylmuramoyl-L-alanyl-D-glutamate => ADP + proton + hydrogenphosphate + UDP-N-acetylmuramoyl-L-alanyl-D-gamma-glutamyl-meso-2,6-diaminopimelate  (cytosol)
   Genes: DC23_RS19970
   MetaNetX MNXR5186

25. UDP-N-acetylmuramoyl-L-alanyl-D-glutamyl-meso-2,6-diaminopimeloyl-D-alanyl-D-alanine synthetase, EC 6.3.2.15
   D-Alanyl-D-alanine + ATP + UDP-N-acetylmuramoyl-L-alanyl-D-gamma-glutamyl-meso-2,6-diaminopimelate => ADP + proton + hydrogenphosphate + UDP-N-acetylmuramoyl-L-alanyl-D-glutamyl-meso-2,6-diaminopimeloyl-D-alanyl-D-alanine  (cytosol)
   MetaNetX MNXR5251

26. phospho-N-acetylmuramoyl-pentapeptide-transferase (meso-2,6-diaminopimelate), EC 2.7.8.13
   Undecaprenyl phosphate + UDP-N-acetylmuramoyl-L-alanyl-D-glutamyl-meso-2,6-diaminopimeloyl-D-alanyl-D-alanine => Undecaprenyl-diphospho-N-acetylmuramoyl-L-alanyl-D-glutamyl-meso-2,6-diaminopimeloyl-D-alanyl-D-alanine + UMP  (cytosol)
   Genes: DC23_RS19980
   MetaNetX MNXR4101

27. UDP-N-acetylglucosamine-N-acetylmuramyl-(pentapeptide)pyrophosphoryl-undecaprenol N-acetylglucosamine transferase, EC 2.4.1.227
   UDP-N-acetyl-alpha-D-glucosamine(2-) + Undecaprenyl-diphospho-N-acetylmuramoyl-L-alanyl-D-glutamyl-meso-2,6-diaminopimeloyl-D-alanyl-D-alanine => proton + Undecaprenyl-diphospho-N-acetylmuramoyl-(N-acetylglucosamine)-L-ala-D-glu-meso-2,6-diaminopimeloyl-D-ala-D-ala + UDP  (cytosol)
   Genes: DC23_RS19995
   MetaNetX MNXR55985

28. glutamine synthetase (uaagmda), EC 6.3.1.2
   ATP + Ammonium + Undecaprenyl-diphospho-N-acetylmuramoyl-(N-acetylglucosamine)-L-ala-D-glu-meso-2,6-diaminopimeloyl-D-ala-D-ala => ADP + proton + hydrogenphosphate + Undecaprenyl-diphospho-N-acetylmuramoyl-(N-acetylglucosamine)-L-alanyl-D-glutaminyl-meso-2,6-diaminopimeloyl-D-alanyl-D-alanine  (cytosol)
   Genes: DC23_RS13335
   MetaNetX MNXR83021

29. Peptidoglycan subunit synthesis
   Peptidoglycan polymer (n-1 subunits) + proton + Undecaprenyl-diphospho-N-acetylmuramoyl-(N-acetylglucosamine)-L-ala-D-glu-meso-2,6-diaminopimeloyl-D-ala-D-ala => Peptidoglycan polymer (n subunits) + Carbon dioxide + Undecaprenyl diphosphate  (cytosol)
   Genes: DC23_RS19145 or DC23_RS20280
   MetaNetX MNXR67415

30. undecaprenyl-diphosphatase, EC 3.6.1.27
   Water + Undecaprenyl diphosphate => proton + hydrogenphosphate + Undecaprenyl phosphate  (cytosol)
   Genes: DC23_RS22385
   MetaNetX MNXR55989

31. UDP-N-acetylglucosamine:undecaprenylphosphate N-acetylglucosamine -1-phosphate transferase, EC 2.7.8.33
   UDP-N-acetyl-alpha-D-glucosamine(2-) + Undecaprenyl phosphate => UMP + Undecaprenyl diphospho N-acetyl-glucosamine  (cytosol)
   Genes: DC23_RS05485
   MetaNetX MNXR81467

32. phospho-N-acetylmuramoyl-pentapeptide-transferase (gamma-glutamate), EC 2.7.8.13
   UDP-N-acetylmuramoyl-L-alanyl-gamma-D-glutamyl-L-lysyl-D-alanyl-D-alanine + Undecaprenyl phosphate => Undecaprenyl-diphospho-N-acetylmuramoyl-L-alanyl-gamma-D-glutamyl-L-lysyl-D-alanyl-D-alanine + UMP  (cytosol)
   Genes: DC23_RS19980
   MetaNetX MNXR55822

33. UDP-N-acetylglucosamine-N-acetylmuramyl-(pentapeptide)pyrophosphoryl-undecaprenol N-acetylglucosamine transferase, EC 2.4.1.227
   Undecaprenyl-diphospho-N-acetylmuramoyl-L-alanyl-gamma-D-glutamyl-L-lysyl-D-alanyl-D-alanine + UDP-N-acetyl-alpha-D-glucosamine(2-) => proton + Undecaprenyl-diphospho-N-acetylmuramoyl-(N-acetylglucosamine)-L-alanyl-gamma-D-glutamyl-L-lysyl-D-alanyl-D-alanine + UDP  (cytosol)
   Genes: DC23_RS19995
   MetaNetX MNXR55984

34. glutamine synthetase (uaaGgla), EC 6.3.1.2
   ATP + Ammonium + Undecaprenyl-diphospho-N-acetylmuramoyl-(N-acetylglucosamine)-L-alanyl-gamma-D-glutamyl-L-lysyl-D-alanyl-D-alanine => ADP + proton + hydrogenphosphate + Undecaprenyl-diphospho-N-acetylmuramoyl-(N-acetylglucosamine)-L-alanyl-D-isoglutaminyl-L-lysyl-D-alanyl-D-alanine  (cytosol)
   Genes: DC23_RS13335
   MetaNetX MNXR83020

35. Undecaprenyl diphosphate synthase, EC 2.5.1.31
   Farnesyl diphosphate + 8 Isopentenyl diphosphate => 8 Diphosphate + Undecaprenyl diphosphate  (cytosol)
   Genes: DC23_RS20400
   MetaNetX MNXR55990

36. URFGTT, EC 2.1.1.-
   2-Octaprenyl-6-methoxy-1,4-benzoquinone + S-Adenosyl-L-methionine => 2-Octaprenyl-3-methyl-6-methoxy-1,4-benzoquinone + S-Adenosyl-L-homocysteine + proton  (cytosol)
   Genes: 1078035.3.1398_13.peg
   MetaNetX MNXR56039

Genes: DC23_RS05485, DC23_RS16575, DC23_RS16580, 1078035.3.4583_5_4.peg, DC23_RS13335, DC23_RS14580, DC23_RS04310, DC23_RS22375, DC23_RS19980, DC23_RS19145, DC23_RS20280, 1078035.3.2657_3.peg, DC23_RS05515, DC23_RS05520, DC23_RS19970, DC23_RS19995, DC23_RS19985, DC23_RS20000, DC23_RS08445, DC23_RS22385, DC23_RS20400, 1078035.3.1398_13.peg